Pathway: Metabolic pathways - Mycobacterium cookii (part 2 of 9)
KEGG pathway mcoo01100
Organism: Mycobacterium cookii (Prokaryotes > Bacteria > Actinomycetota > Mycobacterium)
The steps and any description are KEGG's general ones. This genome's genes are matched to them by orthology.

[Glycolysis (Embden-Meyerhof pathway), glucose => pyruvate (module M00001, complete in this genome)]
7) 3-Phospho-D-glyceroyl phosphate <=> 3-Phospho-D-glycerate. ATP + 3-Phospho-D-glycerate <=> ADP + 3-Phospho-D-glyceroyl phosphate (R01512, EC 2.7.2.3). Catalysed by phosphoglycerate kinase: pgk (MCOO_04800).
8) 3-Phospho-D-glycerate <=> 2-Phospho-D-glycerate. 2-Phospho-D-glycerate <=> 3-Phospho-D-glycerate (R01518, EC 5.4.2.11). Catalysed by 2,3-bisphosphoglycerate-dependent phosphoglycerate mutase: gpmA (MCOO_39310).
9) 2-Phospho-D-glycerate <=> Phosphoenolpyruvate. 2-Phospho-D-glycerate <=> Phosphoenolpyruvate + H2O (R00658, EC 4.2.1.11). Catalysed by enolase 1/2/3: eno_1 (MCOO_21090), eno_2 (MCOO_47560).
10) Phosphoenolpyruvate <=> Pyruvate. ATP + Pyruvate <=> ADP + Phosphoenolpyruvate (R00200, EC 2.7.1.40). Catalysed by pyruvate kinase: pykA (MCOO_06250), MCOO_11040.

[Histidine biosynthesis, PRPP => histidine (module M00026, complete in this genome)]
1) 5-Phospho-alpha-D-ribose 1-diphosphate <=> 1-(5-Phospho-D-ribosyl)-ATP. 1-(5-Phospho-D-ribosyl)-ATP + Diphosphate <=> ATP + 5-Phospho-alpha-D-ribose 1-diphosphate (R01071, EC 2.4.2.17). Catalysed by ATP phosphoribosyltransferase: hisG (MCOO_11310).
2) 1-(5-Phospho-D-ribosyl)-ATP <=> Phosphoribosyl-AMP. 1-(5-Phospho-D-ribosyl)-ATP + H2O <=> Phosphoribosyl-AMP + Diphosphate (R04035, EC 3.6.1.31). Catalysed by phosphoribosyl-ATP pyrophosphohydrolase: hisE (MCOO_11320).
3) Phosphoribosyl-AMP <=> 5-(5-Phospho-D-ribosylaminoformimino)-1-(5-phosphoribosyl)-imidazole-4-carboxamide. Phosphoribosyl-AMP + H2O <=> 5-(5-Phospho-D-ribosylaminoformimino)-1-(5-phosphoribosyl)-imidazole-4-carboxamide (R04037, EC 3.5.4.19). Catalysed by phosphoribosyl-AMP cyclohydrolase: hisI (MCOO_06140).
4) 5-(5-Phospho-D-ribosylaminoformimino)-1-(5-phosphoribosyl)-imidazole-4-carboxamide <=> N-(5'-Phospho-D-1'-ribulosylformimino)-5-amino-1-(5''-phospho-D-ribosyl)-4-imidazolecarboxamide (R04640, EC 5.3.1.16). Catalysed by phosphoribosyl isomerase A: priA_2 (MCOO_06110).
5) N-(5'-Phospho-D-1'-ribulosylformimino)-5-amino-1-(5''-phospho-D-ribosyl)-4-imidazolecarboxamide <=> D-erythro-1-(Imidazol-4-yl)glycerol 3-phosphate. N-(5'-Phospho-D-1'-ribulosylformimino)-5-amino-1-(5''-phospho-D-ribosyl)-4-imidazolecarboxamide + L-Glutamine <=> D-erythro-1-(Imidazol-4-yl)glycerol 3-phosphate + 1-(5'-Phosphoribosyl)-5-amino-4-imidazolecarboxamide + L-Glutamate (R04558, EC 4.3.2.10). Catalysed by imidazole glycerol-phosphate synthase subunit HisF: hisF (MCOO_06130); imidazole glycerol-phosphate synthase subunit HisH: hisH (MCOO_06100).
6) D-erythro-1-(Imidazol-4-yl)glycerol 3-phosphate <=> 3-(Imidazol-4-yl)-2-oxopropyl phosphate. D-erythro-1-(Imidazol-4-yl)glycerol 3-phosphate <=> 3-(Imidazol-4-yl)-2-oxopropyl phosphate + H2O (R03457, EC 4.2.1.19). Catalysed by imidazoleglycerol-phosphate dehydratase: hisB (MCOO_06090).
7) 3-(Imidazol-4-yl)-2-oxopropyl phosphate <=> L-Histidinol phosphate. L-Histidinol phosphate + 2-Oxoglutarate <=> 3-(Imidazol-4-yl)-2-oxopropyl phosphate + L-Glutamate (R03243, EC 2.6.1.9). Catalysed by histidinol-phosphate aminotransferase: hisC (MCOO_06080), MCOO_12600, pat (MCOO_30030), MCOO_42390.
8) L-Histidinol phosphate <=> L-Histidinol. L-Histidinol phosphate + H2O <=> L-Histidinol + Orthophosphate (R03013, EC 3.1.3.15). Catalysed by histidinol-phosphatase: MCOO_46740.
9) L-Histidinol <=> L-Histidinal. L-Histidinol + NAD+ <=> L-Histidinal + NADH + H+ (R03012, EC 1.1.1.23). Catalysed by histidinol dehydrogenase: hisD (MCOO_06070).
10) L-Histidinal <=> L-Histidine. L-Histidinal + H2O + NAD+ <=> L-Histidine + NADH + H+ (R01163, EC 1.1.1.23). Catalysed by histidinol dehydrogenase: hisD.

[Lysine biosynthesis, succinyl-DAP pathway, aspartate => lysine (module M00016, complete in this genome)]
1) L-Aspartate <=> 4-Phospho-L-aspartate. ATP + L-Aspartate <=> ADP + 4-Phospho-L-aspartate (R00480, EC 2.7.2.4). Catalysed by aspartate kinase: ask (MCOO_28780).
2) 4-Phospho-L-aspartate <=> L-Aspartate 4-semialdehyde. L-Aspartate 4-semialdehyde + Orthophosphate + NADP+ <=> 4-Phospho-L-aspartate + NADPH + H+ (R02291, EC 1.2.1.11). Catalysed by aspartate-semialdehyde dehydrogenase: asd (MCOO_28770).
3) L-Aspartate 4-semialdehyde <=> (2S,4S)-4-Hydroxy-2,3,4,5-tetrahydrodipicolinate. L-Aspartate 4-semialdehyde + Pyruvate <=> (2S,4S)-4-Hydroxy-2,3,4,5-tetrahydrodipicolinate + H2O (R10147, EC 4.3.3.7). Catalysed by 4-hydroxy-tetrahydrodipicolinate synthase: dapA (MCOO_01900), MCOO_43320.
4) (2S,4S)-4-Hydroxy-2,3,4,5-tetrahydrodipicolinate <=> 2,3,4,5-Tetrahydrodipicolinate. 2,3,4,5-Tetrahydrodipicolinate + NAD+ + H2O <=> (2S,4S)-4-Hydroxy-2,3,4,5-tetrahydrodipicolinate + NADH + H+ (R04198, EC 1.17.1.8). Catalysed by 4-hydroxy-tetrahydrodipicolinate reductase: dapB_1 (MCOO_01520), dapB_8 (MCOO_32630). Alternatively: 2,3,4,5-Tetrahydrodipicolinate + NADP+ + H2O <=> (2S,4S)-4-Hydroxy-2,3,4,5-tetrahydrodipicolinate + NADPH + H+ (R04199, EC 1.17.1.8). Catalysed by 4-hydroxy-tetrahydrodipicolinate reductase: dapB_1, dapB_8.
5) 2,3,4,5-Tetrahydrodipicolinate <=> N-Succinyl-2-L-amino-6-oxoheptanedioate. Succinyl-CoA + 2,3,4,5-Tetrahydrodipicolinate + H2O <=> CoA + N-Succinyl-2-L-amino-6-oxoheptanedioate (R04365, EC 2.3.1.117). Catalysed by 2,3,4,5-tetrahydropyridine-2,6-dicarboxylate N-succinyltransferase: dapD (MCOO_18790).
6) N-Succinyl-2-L-amino-6-oxoheptanedioate <=> N-Succinyl-LL-2,6-diaminoheptanedioate. N-Succinyl-LL-2,6-diaminoheptanedioate + 2-Oxoglutarate <=> N-Succinyl-2-L-amino-6-oxoheptanedioate + L-Glutamate (R04475, EC 2.6.1.17). Catalysed by acetylornithine/N-succinyldiaminopimelate aminotransferase: argD (MCOO_06820); N-succinyldiaminopimelate aminotransferase: MCOO_23680.
7) N-Succinyl-LL-2,6-diaminoheptanedioate <=> LL-2,6-Diaminoheptanedioate. N-Succinyl-LL-2,6-diaminoheptanedioate + H2O <=> Succinate + LL-2,6-Diaminoheptanedioate (R02734, EC 3.5.1.18). Catalysed by succinyl-diaminopimelate desuccinylase: dapE (MCOO_18780).
8) LL-2,6-Diaminoheptanedioate <=> meso-2,6-Diaminoheptanedioate (R02735, EC 5.1.1.7). Catalysed by diaminopimelate epimerase: dapF (MCOO_02210).
9) meso-2,6-Diaminoheptanedioate <=> L-Lysine. meso-2,6-Diaminoheptanedioate <=> L-Lysine + CO2 (R00451, EC 4.1.1.20). Catalysed by diaminopimelate decarboxylase: lysA_1 (MCOO_17480), lysA_2 (MCOO_21140).

[Cobalamin biosynthesis, cobyrinate a,c-diamide => cobalamin (module M00122, complete in this genome)]
1) Cob(II)yrinate a,c diamide <=> Adenosyl cobyrinate a,c diamide. 2 ATP + 2 Cob(II)yrinate a,c diamide + [Reduced NADPH---hemoprotein reductase] <=> 2 Triphosphate + 2 Adenosyl cobyrinate a,c diamide + [Oxidized NADPH---hemoprotein reductase] (R12184, EC 2.5.1.17). Catalysed by cob(I)alamin adenosyltransferase: MCOO_17270.
2) Adenosyl cobyrinate a,c diamide <=> Adenosyl cobyrinate hexaamide. Adenosyl cobyrinate a,c diamide + 4 L-Glutamine + 4 ATP + 4 H2O <=> Adenosyl cobyrinate hexaamide + 4 L-Glutamate + 4 Orthophosphate + 4 ADP (R05225, EC 6.3.5.10). Catalysed by adenosylcobyric acid synthase: cobQ (MCOO_00750).
3) Adenosyl cobyrinate hexaamide <=> Adenosyl cobinamide. ATP + Adenosyl cobyrinate hexaamide + (R)-1-Aminopropan-2-ol <=> ADP + Orthophosphate + Adenosyl cobinamide (R07302, EC 6.3.1.10). Catalysed by adenosylcobinamide-phosphate synthase: cobD (MCOO_12640).
4) Adenosyl cobinamide <=> Adenosyl cobinamide phosphate. Adenosyl cobinamide + ATP <=> Adenosyl cobinamide phosphate + ADP (R05221, EC 2.7.1.156). Catalysed by adenosylcobinamide kinase / adenosylcobinamide-phosphate guanylyltransferase: cobU (MCOO_12140). Alternatively: Adenosyl cobinamide + GTP <=> Adenosyl cobinamide phosphate + GDP (R06558, EC 2.7.1.156). Catalysed by adenosylcobinamide kinase / adenosylcobinamide-phosphate guanylyltransferase: cobU.
  Alternative to steps 3-4: Adenosyl cobyrinate hexaamide <=> Adenosyl cobinamide phosphate. Adenosyl cobyrinate hexaamide + D-1-Aminopropan-2-ol O-phosphate + ATP <=> Adenosyl cobinamide phosphate + ADP + Orthophosphate (R06529, EC 6.3.1.10). Catalysed by adenosylcobinamide-phosphate synthase: cobD.
5) Adenosyl cobinamide phosphate <=> Adenosine-GDP-cobinamide. Adenosyl cobinamide phosphate + GTP <=> Adenosine-GDP-cobinamide + Diphosphate (R05222, EC 2.7.7.62). Catalysed by adenosylcobinamide kinase / adenosylcobinamide-phosphate guanylyltransferase: cobU.
6) New starting compound: Dimethylbenzimidazole <=> N1-(5-Phospho-alpha-D-ribosyl)-5,6-dimethylbenzimidazole. Nicotinate D-ribonucleotide + Dimethylbenzimidazole <=> Nicotinate + N1-(5-Phospho-alpha-D-ribosyl)-5,6-dimethylbenzimidazole + H+ (R04148, EC 2.4.2.21). Catalysed by nicotinate-nucleotide--dimethylbenzimidazole phosphoribosyltransferase: cobT (MCOO_12150).
7) N1-(5-Phospho-alpha-D-ribosyl)-5,6-dimethylbenzimidazole <=> alpha-Ribazole. N1-(5-Phospho-alpha-D-ribosyl)-5,6-dimethylbenzimidazole + H2O <=> alpha-Ribazole + Orthophosphate (R04594, EC 3.1.3.73). Catalysed by ribonuclease H / adenosylcobalamin/alpha-ribazole phosphatase: MCOO_12570.
8) Adenosine-GDP-cobinamide + alpha-Ribazole <=> Cobamide coenzyme. Cobamide coenzyme + GMP <=> Adenosine-GDP-cobinamide + alpha-Ribazole (R05223, EC 2.7.8.26). Catalysed by adenosylcobinamide-GDP ribazoletransferase: cobS (MCOO_12160).

[Gluconeogenesis, oxaloacetate => fructose-6P (module M00003, complete in this genome)]
1) Oxaloacetate <=> Phosphoenolpyruvate. GTP + Oxaloacetate <=> GDP + Phosphoenolpyruvate + CO2 (R00431, EC 4.1.1.32). Catalysed by phosphoenolpyruvate carboxykinase (GTP): pckG (MCOO_35300). Alternatively: ITP + Oxaloacetate <=> IDP + Phosphoenolpyruvate + CO2 (R00726, EC 4.1.1.32). Catalysed by phosphoenolpyruvate carboxykinase (GTP): pckG.
2) Phosphoenolpyruvate <=> 2-Phospho-D-glycerate. Reaction R00658 (eno_1, eno_2), as in step 9 of module M00001.
3) 2-Phospho-D-glycerate <=> 3-Phospho-D-glycerate. Reaction R01518 (gpmA), as in step 8 of module M00001.
4) 3-Phospho-D-glycerate <=> 3-Phospho-D-glyceroyl phosphate. Reaction R01512 (pgk), as in step 7 of module M00001.
5) 3-Phospho-D-glyceroyl phosphate <=> D-Glyceraldehyde 3-phosphate. Reaction R01061 (gapA, MCOO_35520), as in step 6 of module M00001.
6) D-Glyceraldehyde 3-phosphate <=> Glycerone phosphate. Reaction R01015 (tpiA), as in step 5 of module M00001.
7) Glycerone phosphate + D-Glyceraldehyde 3-phosphate <=> D-Fructose 1,6-bisphosphate. Reaction R01068 (MCOO_47950, fba), as in step 4 of module M00001.
8) D-Fructose 1,6-bisphosphate <=> D-Fructose 6-phosphate. D-Fructose 1,6-bisphosphate + H2O <=> D-Fructose 6-phosphate + Orthophosphate (R00762, EC 3.1.3.11). Catalysed by fructose-1,6-bisphosphatase II: glpX (MCOO_20420).

[C5 isoprenoid biosynthesis, non-mevalonate pathway (module M00096, complete in this genome)]
1) D-Glyceraldehyde 3-phosphate + Pyruvate <=> 1-Deoxy-D-xylulose 5-phosphate. Pyruvate + D-Glyceraldehyde 3-phosphate <=> 1-Deoxy-D-xylulose 5-phosphate + CO2 (R05636, EC 2.2.1.7). Catalysed by 1-deoxy-D-xylulose-5-phosphate synthase: dxs (MCOO_02690).
2) 1-Deoxy-D-xylulose 5-phosphate <=> 2-C-Methyl-D-erythritol 4-phosphate. 2-C-Methyl-D-erythritol 4-phosphate + NADP+ <=> 1-Deoxy-D-xylulose 5-phosphate + NADPH + H+ (R05688, EC 1.1.1.267). Catalysed by 1-deoxy-D-xylulose-5-phosphate reductoisomerase: dxr (MCOO_00670).
3) 2-C-Methyl-D-erythritol 4-phosphate <=> 4-(Cytidine 5'-diphospho)-2-C-methyl-D-erythritol. 2-C-Methyl-D-erythritol 4-phosphate + CTP <=> 4-(Cytidine 5'-diphospho)-2-C-methyl-D-erythritol + Diphosphate (R05633, EC 2.7.7.60). Catalysed by 2-C-methyl-D-erythritol 4-phosphate cytidylyltransferase: ispD (MCOO_27490).
4) 4-(Cytidine 5'-diphospho)-2-C-methyl-D-erythritol <=> 2-Phospho-4-(cytidine 5'-diphospho)-2-C-methyl-D-erythritol. 4-(Cytidine 5'-diphospho)-2-C-methyl-D-erythritol + ATP <=> 2-Phospho-4-(cytidine 5'-diphospho)-2-C-methyl-D-erythritol + ADP (R05634, EC 2.7.1.148). Catalysed by 4-diphosphocytidyl-2-C-methyl-D-erythritol kinase: ispE (MCOO_21710).
5) 2-Phospho-4-(cytidine 5'-diphospho)-2-C-methyl-D-erythritol <=> 2-C-Methyl-D-erythritol 2,4-cyclodiphosphate. 2-Phospho-4-(cytidine 5'-diphospho)-2-C-methyl-D-erythritol <=> 2-C-Methyl-D-erythritol 2,4-cyclodiphosphate + CMP (R05637, EC 4.6.1.12). Catalysed by 2-C-methyl-D-erythritol 2,4-cyclodiphosphate synthase: ispF (MCOO_27480).
6) 2-C-Methyl-D-erythritol 2,4-cyclodiphosphate <=> 1-Hydroxy-2-methyl-2-butenyl 4-diphosphate. 2-C-Methyl-D-erythritol 2,4-cyclodiphosphate + 2 Reduced ferredoxin <=> 1-Hydroxy-2-methyl-2-butenyl 4-diphosphate + H2O + 2 Oxidized ferredoxin (R08689, EC 1.17.7.1). Catalysed by (E)-4-hydroxy-3-methylbut-2-enyl-diphosphate synthase: ispG (MCOO_00690). Alternatively: 1-Hydroxy-2-methyl-2-butenyl 4-diphosphate + H2O + Oxidized flavodoxin <=> 2-C-Methyl-D-erythritol 2,4-cyclodiphosphate + Reduced flavodoxin (R10859, EC 1.17.7.3). Catalysed by (E)-4-hydroxy-3-methylbut-2-enyl-diphosphate synthase: ispG.
7) 1-Hydroxy-2-methyl-2-butenyl 4-diphosphate <=> Isopentenyl diphosphate. 1-Hydroxy-2-methyl-2-butenyl 4-diphosphate + 2 Reduced ferredoxin + 2 H+ <=> Isopentenyl diphosphate + 2 Oxidized ferredoxin + H2O (R05884, EC 1.17.7.4). Catalysed by 4-hydroxy-3-methylbut-2-en-1-yl diphosphate reductase: ispH (MCOO_20320).
8) Isopentenyl diphosphate <=> Dimethylallyl diphosphate (R01123, EC 5.3.3.2). Catalysed by isopentenyl-diphosphate Delta-isomerase: fni (MCOO_48800).

[Heme biosynthesis, bacteria, glutamyl-tRNA => coproporphyrin III => heme (module M00926, complete in this genome)]
1) L-Glutamyl-tRNA(Glu) <=> (S)-4-Amino-5-oxopentanoate. L-Glutamyl-tRNA(Glu) + NADPH + H+ <=> (S)-4-Amino-5-oxopentanoate + tRNA(Glu) + NADP+ (R04109, EC 1.2.1.70). Catalysed by glutamyl-tRNA reductase: hemA (MCOO_39570).
2) (S)-4-Amino-5-oxopentanoate <=> 5-Aminolevulinate. 5-Aminolevulinate <=> (S)-4-Amino-5-oxopentanoate (R02272, EC 5.4.3.8). Catalysed by glutamate-1-semialdehyde 2,1-aminomutase: hemL (MCOO_39760).
3) 5-Aminolevulinate <=> Porphobilinogen. 2 5-Aminolevulinate <=> Porphobilinogen + 2 H2O (R00036, EC 4.2.1.24). Catalysed by porphobilinogen synthase: hemB (MCOO_39600).
4) Porphobilinogen <=> Hydroxymethylbilane. 4 Porphobilinogen + H2O <=> Hydroxymethylbilane + 4 Ammonia (R00084, EC 2.5.1.61). Catalysed by hydroxymethylbilane synthase: hemC (MCOO_39580).
5) Hydroxymethylbilane <=> Uroporphyrinogen III. Hydroxymethylbilane <=> Uroporphyrinogen III + H2O (R03165, EC 4.2.1.75). Catalysed by uroporphyrinogen-III synthase: MCOO_36170; uroporphyrinogen III methyltransferase / synthase: hemD (MCOO_39590).
6) Uroporphyrinogen III <=> Coproporphyrinogen III. Uroporphyrinogen III <=> Coproporphyrinogen III + 4 CO2 (R03197, EC 4.1.1.37). Catalysed by uroporphyrinogen decarboxylase: hemE (MCOO_02740).
7) Coproporphyrinogen III <=> Coproporphyrin III. Coproporphyrinogen III + 3 Oxygen <=> Coproporphyrin III + 3 Hydrogen peroxide (R04178, EC 1.3.3.15). Catalysed by protoporphyrinogen/coproporphyrinogen III oxidase: hemY (MCOO_02750).
8) Coproporphyrin III <=> Fe-coproporphyrin III. Fe-coproporphyrin III + 2 H+ <=> Coproporphyrin III + Fe2+ (R11329, EC 4.99.1.9). Catalysed by protoporphyrin/coproporphyrin ferrochelatase: hemH (MCOO_05350).
9) Fe-coproporphyrin III <=> Heme. Fe-coproporphyrin III + 2 Hydrogen peroxide <=> Heme + 2 CO2 + 4 H2O (R11522, EC 1.3.98.5). Catalysed by hydrogen peroxide-dependent heme synthase: MCOO_02760.

[Deoxyribonucleotide biosynthesis, ADP/GDP/CDP/UDP => dATP/dGTP/dCTP/dUTP (module M00053, complete in this genome)]
1) ADP <=> dADP. dADP + Thioredoxin disulfide + H2O <=> Thioredoxin + ADP (R02017, EC 1.17.4.1). Catalysed by ribonucleoside-diphosphate reductase alpha chain: nrdE (MCOO_48520); ribonucleoside-diphosphate reductase beta chain: nrdF2 (MCOO_48590).
2) dADP <=> dATP. ATP + dADP <=> ADP + dATP (R01137, EC 2.7.4.6). Catalysed by nucleoside-diphosphate kinase: ndkA (MCOO_15130).
3) New starting compound: GDP <=> dGDP. dGDP + Thioredoxin disulfide + H2O <=> GDP + Thioredoxin (R02019, EC 1.17.4.1). Catalysed by ribonucleoside-diphosphate reductase alpha chain: nrdE; ribonucleoside-diphosphate reductase beta chain: nrdF2.
4) dGDP <=> dGTP. ATP + dGDP <=> ADP + dGTP (R01857, EC 2.7.4.6). Catalysed by nucleoside-diphosphate kinase: ndkA.
5) New starting compound: CDP <=> dCDP. dCDP + Thioredoxin disulfide + H2O <=> Thioredoxin + CDP (R02024, EC 1.17.4.1). Catalysed by ribonucleoside-diphosphate reductase alpha chain: nrdE; ribonucleoside-diphosphate reductase beta chain: nrdF2.
6) dCDP <=> dCTP. ATP + dCDP <=> ADP + dCTP (R02326, EC 2.7.4.6). Catalysed by nucleoside-diphosphate kinase: ndkA.
7) New starting compound: UDP <=> dUDP. dUDP + Thioredoxin disulfide + H2O <=> Thioredoxin + UDP (R02018, EC 1.17.4.1). Catalysed by ribonucleoside-diphosphate reductase alpha chain: nrdE; ribonucleoside-diphosphate reductase beta chain: nrdF2.
8) dUDP <=> dUTP. ATP + dUDP <=> ADP + dUTP (R02331, EC 2.7.4.6). Catalysed by nucleoside-diphosphate kinase: ndkA.

[Siroheme biosynthesis, glutamyl-tRNA => siroheme (module M00846, complete in this genome)]
1) L-Glutamyl-tRNA(Glu) <=> (S)-4-Amino-5-oxopentanoate. Reaction R04109 (hemA), as in step 1 of module M00926.
2) (S)-4-Amino-5-oxopentanoate <=> 5-Aminolevulinate. Reaction R02272 (hemL), as in step 2 of module M00926.
3) 5-Aminolevulinate <=> Porphobilinogen. Reaction R00036 (hemB), as in step 3 of module M00926.
4) Porphobilinogen <=> Hydroxymethylbilane. Reaction R00084 (hemC), as in step 4 of module M00926.
5) Hydroxymethylbilane <=> Uroporphyrinogen III. Reaction R03165 (MCOO_36170, hemD), as in step 5 of module M00926.
6) Uroporphyrinogen III <=> Precorrin 2. 2 S-Adenosyl-L-methionine + Uroporphyrinogen III <=> 2 S-Adenosyl-L-homocysteine + Precorrin 2 (R03194, EC 2.1.1.107). Catalysed by uroporphyrin-III C-methyltransferase / precorrin-2 dehydrogenase / sirohydrochlorin ferrochelatase: cysG (MCOO_01080); uroporphyrinogen III methyltransferase / synthase: hemD.
7) Precorrin 2 <=> Sirohydrochlorin. Precorrin 2 + NAD+ <=> Sirohydrochlorin + NADH + H+ (R03947, EC 1.3.1.76). Catalysed by uroporphyrin-III C-methyltransferase / precorrin-2 dehydrogenase / sirohydrochlorin ferrochelatase: cysG.
8) Sirohydrochlorin <=> Siroheme. Siroheme + 2 H+ <=> Fe2+ + Sirohydrochlorin (R02864, EC 4.99.1.4). Catalysed by uroporphyrin-III C-methyltransferase / precorrin-2 dehydrogenase / sirohydrochlorin ferrochelatase: cysG.

[Citrate cycle, first carbon oxidation, oxaloacetate => 2-oxoglutarate (module M00010, complete in this genome)]
1) Oxaloacetate + Acetyl-CoA <=> Citrate. Citrate + CoA <=> Acetyl-CoA + H2O + Oxaloacetate (R00351, EC 2.3.3.1, 2.3.3.5). Catalysed by citrate synthase: MCOO_19950, gltA2 (MCOO_23300), citA (MCOO_23330).
2) Citrate <=> Isocitrate. Citrate <=> cis-Aconitate + H2O (R01325, EC 4.2.1.3). Catalysed by aconitate hydratase: acn (MCOO_05250). Then: Isocitrate <=> cis-Aconitate + H2O (R01900, EC 4.2.1.3). Catalysed by aconitate hydratase: acn. Alternatively: Citrate <=> Isocitrate (R01324, EC 4.2.1.3). Catalysed by aconitate hydratase: acn.
3) Isocitrate <=> 2-Oxoglutarate. Isocitrate + NADP+ <=> Oxalosuccinate + NADPH + H+ (R01899, EC 1.1.1.42). Catalysed by isocitrate dehydrogenase: icd2 (MCOO_43800). Then: Oxalosuccinate <=> 2-Oxoglutarate + CO2 (R00268, EC 1.1.1.42). Catalysed by isocitrate dehydrogenase: icd2. Alternatively: Isocitrate + NADP+ <=> 2-Oxoglutarate + CO2 + NADPH + H+ (R00267, EC 1.1.1.42). Catalysed by isocitrate dehydrogenase: icd2.

[Trans-cinnamate degradation, trans-cinnamate => acetyl-CoA (module M00545, complete in this genome)]
1) trans-Cinnamate <=> cis-3-(3-Carboxyethenyl)-3,5-cyclohexadiene-1,2-diol. trans-Cinnamate + Oxygen + NADH + H+ <=> cis-3-(3-Carboxyethenyl)-3,5-cyclohexadiene-1,2-diol + NAD+ (R06783, EC 1.14.12.19). Catalysed by 3-phenylpropionate/trans-cinnamate dioxygenase ferredoxin reductase component: MCOO_09240.
2) cis-3-(3-Carboxyethenyl)-3,5-cyclohexadiene-1,2-diol <=> trans-2,3-Dihydroxycinnamate. Reaction R06785. No gene is listed for this step.
3) From the substrate of step 1: trans-Cinnamate <=> trans-3-Hydroxycinnamate. Reaction R06781. No gene is listed for this step.
4) trans-3-Hydroxycinnamate <=> trans-2,3-Dihydroxycinnamate. trans-3-Hydroxycinnamate + Oxygen + NADH + H+ <=> trans-2,3-Dihydroxycinnamate + H2O + NAD+ (R06787, EC 1.14.13.127). Catalysed by 3-(3-hydroxy-phenyl)propionate hydroxylase: mhpA_1 (MCOO_01700), mhpA_2 (MCOO_24670), mhpA_3 (MCOO_46620), mhpA_4 (MCOO_46700).
5) trans-2,3-Dihydroxycinnamate <=> 2-Hydroxy-6-ketononatrienedioate. trans-2,3-Dihydroxycinnamate + Oxygen <=> 2-Hydroxy-6-ketononatrienedioate (R06788, EC 1.13.11.16). Catalysed by 2,3-dihydroxyphenylpropionate 1,2-dioxygenase: mhpB (MCOO_24660).
6) 2-Hydroxy-6-ketononatrienedioate <=> 2-Hydroxy-2,4-pentadienoate. 2-Hydroxy-6-ketononatrienedioate + H2O <=> 2-Hydroxy-2,4-pentadienoate + Fumarate (R06789, EC 3.7.1.14). Catalysed by 2-hydroxy-6-oxonona-2,4-dienedioate hydrolase: MCOO_24090, MCOO_24680.
7) 2-Hydroxy-2,4-pentadienoate <=> 4-Hydroxy-2-oxopentanoate. 2-Hydroxy-2,4-pentadienoate + H2O <=> 4-Hydroxy-2-oxopentanoate (R02601, EC 4.2.1.80). Catalysed by 2-keto-4-pentenoate hydratase: MCOO_07690, MCOO_26870, MCOO_46640.
8) 4-Hydroxy-2-oxopentanoate <=> Acetaldehyde. Acetaldehyde + Pyruvate <=> 4-Hydroxy-2-oxopentanoate (R00750, EC 4.1.3.39). Catalysed by 4-hydroxy 2-oxovalerate aldolase: bphI-2 (MCOO_26850), mhpE (MCOO_46660).
9) Acetaldehyde <=> Acetyl-CoA. Acetaldehyde + CoA + NAD+ <=> Acetyl-CoA + NADH + H+ (R00228, EC 1.2.1.10). Catalysed by acetaldehyde dehydrogenase: MCOO_26860, mhpF (MCOO_46650).

[Pyrimidine deoxyribonucleotide biosynthesis, UDP => dTTP (module M00938, complete in this genome)]
1) UDP <=> dUDP. Reaction R02018 (nrdE, nrdF2), as in step 7 of module M00053.
2) dUDP <=> dUTP. Reaction R02331 (ndkA), as in step 8 of module M00053.
3) dUTP <=> dUMP. dUTP + H2O <=> dUMP + Diphosphate (R02100, EC 3.6.1.23). Catalysed by dUTP diphosphatase: MCOO_02540.
4) dUMP <=> dTMP. dUMP + 5,10-Methylenetetrahydrofolate <=> Dihydrofolate + dTMP (R02101, EC 2.1.1.45). Catalysed by thymidylate synthase: thyA (MCOO_01800). Alternatively: 5,10-Methylenetetrahydrofolate + dUMP + NADPH + H+ <=> Tetrahydrofolate + dTMP + NADP+ (R06613, EC 2.1.1.148). Catalysed by thymidylate synthase (FAD): thyX (MCOO_01890).
5) dTMP <=> dTDP. ATP + dTMP <=> ADP + dTDP (R02094, EC 2.7.4.9). Catalysed by dTMP kinase: tmk (MCOO_44790).
6) dTDP <=> dTTP. ATP + dTDP <=> ADP + dTTP (R02093, EC 2.7.4.6). Catalysed by nucleoside-diphosphate kinase: ndkA.

[UDP-MurNAc biosynthesis, Fru-6P => UDP-MurNAc (module M00995, complete in this genome)]
1) D-Fructose 6-phosphate <=> D-Glucosamine 6-phosphate. L-Glutamine + D-Fructose 6-phosphate <=> L-Glutamate + D-Glucosamine 6-phosphate (R00768, EC 2.6.1.16). Catalysed by glutamine---fructose-6-phosphate transaminase (isomerizing): glmS (MCOO_43020).
2) D-Glucosamine 6-phosphate <=> alpha-D-Glucosamine 1-phosphate. alpha-D-Glucosamine 1-phosphate <=> D-Glucosamine 6-phosphate (R02060, EC 5.4.2.10). Catalysed by phosphoglucosamine mutase: glmM (MCOO_42930).
3) alpha-D-Glucosamine 1-phosphate <=> N-Acetyl-alpha-D-glucosamine 1-phosphate. Acetyl-CoA + alpha-D-Glucosamine 1-phosphate <=> CoA + N-Acetyl-alpha-D-glucosamine 1-phosphate (R05332, EC 2.3.1.157). Catalysed by bifunctional UDP-N-acetylglucosamine pyrophosphorylase / glucosamine-1-phosphate N-acetyltransferase: glmU (MCOO_21600).
4) N-Acetyl-alpha-D-glucosamine 1-phosphate <=> UDP-N-acetyl-alpha-D-glucosamine. UTP + N-Acetyl-alpha-D-glucosamine 1-phosphate <=> Diphosphate + UDP-N-acetyl-alpha-D-glucosamine (R00416, EC 2.7.7.23). Catalysed by bifunctional UDP-N-acetylglucosamine pyrophosphorylase / glucosamine-1-phosphate N-acetyltransferase: glmU.
5) UDP-N-acetyl-alpha-D-glucosamine <=> UDP-N-acetyl-3-(1-carboxyvinyl)-D-glucosamine. Phosphoenolpyruvate + UDP-N-acetyl-alpha-D-glucosamine <=> UDP-N-acetyl-3-(1-carboxyvinyl)-D-glucosamine + Orthophosphate (R00660, EC 2.5.1.7). Catalysed by UDP-N-acetylglucosamine 1-carboxyvinyltransferase: murA (MCOO_17260).
6) UDP-N-acetyl-3-(1-carboxyvinyl)-D-glucosamine <=> UDP-N-acetylmuramate. UDP-N-acetylmuramate + NAD+ <=> UDP-N-acetyl-3-(1-carboxyvinyl)-D-glucosamine + NADH + H+ (R03191, EC 1.3.1.98). Catalysed by UDP-N-acetylmuramate dehydrogenase: murB (MCOO_39230). Alternatively: UDP-N-acetylmuramate + NADP+ <=> UDP-N-acetyl-3-(1-carboxyvinyl)-D-glucosamine + NADPH + H+ (R03192, EC 1.3.1.98). Catalysed by UDP-N-acetylmuramate dehydrogenase: murB.

[Glyoxylate cycle (module M00012, complete in this genome)]
1) Acetyl-CoA + Oxaloacetate <=> Citrate. Reaction R00351 (MCOO_19950, gltA2, citA), as in step 1 of module M00010.
2) Citrate <=> cis-Aconitate. Reaction R01325 (acn), as in step 2 of module M00010.
3) cis-Aconitate <=> Isocitrate. Reaction R01900 (acn), as in step 2 of module M00010.
4) Isocitrate <=> Glyoxylate. Isocitrate <=> Succinate + Glyoxylate (R00479, EC 4.1.3.1). Catalysed by isocitrate/methylisocitrate lyase: aceA_1 (MCOO_39060), aceA_2 (MCOO_46070).
5) Acetyl-CoA + Glyoxylate <=> (S)-Malate. (S)-Malate + CoA <=> Acetyl-CoA + H2O + Glyoxylate (R00472, EC 2.3.3.9). Catalysed by malate synthase: glcB (MCOO_08990).
6) (S)-Malate <=> Oxaloacetate. (S)-Malate + NAD+ <=> Oxaloacetate + NADH + H+ (R00342, EC 1.1.1.37). Catalysed by malate dehydrogenase: mdh (MCOO_18420).

[Threonine biosynthesis, aspartate => homoserine => threonine (module M00018, complete in this genome)]
1) L-Aspartate <=> 4-Phospho-L-aspartate. Reaction R00480 (ask), as in step 1 of module M00016.
2) 4-Phospho-L-aspartate <=> L-Aspartate 4-semialdehyde. Reaction R02291 (asd), as in step 2 of module M00016.
3) L-Aspartate 4-semialdehyde <=> L-Homoserine. L-Homoserine + NAD+ <=> L-Aspartate 4-semialdehyde + NADH + H+ (R01773, EC 1.1.1.3). Catalysed by homoserine dehydrogenase: hom (MCOO_17470). Alternatively: L-Homoserine + NADP+ <=> L-Aspartate 4-semialdehyde + NADPH + H+ (R01775, EC 1.1.1.3). Catalysed by homoserine dehydrogenase: hom.
4) L-Homoserine <=> O-Phospho-L-homoserine. ATP + L-Homoserine <=> ADP + O-Phospho-L-homoserine (R01771, EC 2.7.1.39). Catalysed by homoserine kinase: thrB (MCOO_17450).
5) O-Phospho-L-homoserine <=> L-Threonine. O-Phospho-L-homoserine + H2O <=> L-Threonine + Orthophosphate (R01466, EC 4.2.3.1). Catalysed by threonine synthase: thrC (MCOO_17460).

[Lycopene biosynthesis, geranylgeranyl-PP => lycopene (module M00097, complete in this genome)]
1) Geranylgeranyl diphosphate <=> Prephytoene diphosphate. 2 Geranylgeranyl diphosphate <=> Diphosphate + Prephytoene diphosphate (R02065, EC 2.5.1.32). Catalysed by 15-cis-phytoene synthase: MCOO_47800, MCOO_48920.
2) Prephytoene diphosphate <=> 15-cis-Phytoene. Prephytoene diphosphate <=> Diphosphate + 15-cis-Phytoene (R04218, EC 2.5.1.32). Catalysed by 15-cis-phytoene synthase: MCOO_47800, MCOO_48920.
3) 15-cis-Phytoene <=> 15,9'-dicis-Phytofluene. Reaction R09653. No gene is listed for this step.
4) 15,9'-dicis-Phytofluene <=> 9,15,9'-tricis-zeta-Carotene. Reaction R09654. No gene is listed for this step.
5) 9,15,9'-tricis-zeta-Carotene <=> 9,9'-dicis-zeta-Carotene. Reaction R09655. No gene is listed for this step.
6) 9,9'-dicis-zeta-Carotene <=> 7,9,9'-tricis-Neurosporene. Reaction R09656. No gene is listed for this step.
7) 7,9,9'-tricis-Neurosporene <=> 7,9,7',9'-tetracis-Lycopene. Reaction R09658. No gene is listed for this step.
8) 7,9,7',9'-tetracis-Lycopene <=> Lycopene. Reaction R07512. No gene is listed for this step.
9) From the product of step 2: 15-cis-Phytoene <=> all-trans-Phytofluene. 15-cis-Phytoene + Acceptor <=> all-trans-Phytofluene + Reduced acceptor (R09692, EC 1.3.99.28, 1.3.99.29, 1.3.99.31). Catalysed by phytoene desaturase: MCOO_47790, MCOO_48930.
10) all-trans-Phytofluene <=> all-trans-zeta-Carotene. all-trans-Phytofluene + Acceptor <=> all-trans-zeta-Carotene + Reduced acceptor (R04787, EC 1.3.99.28, 1.3.99.29, 1.3.99.31). Catalysed by phytoene desaturase: MCOO_47790, MCOO_48930.
11) all-trans-zeta-Carotene <=> all-trans-Neurosporene. all-trans-zeta-Carotene + Reduced acceptor + Oxygen <=> all-trans-Neurosporene + 2 H2O + Acceptor (R04798, EC 1.3.99.26, 1.3.99.28, 1.3.99.31). Catalysed by phytoene desaturase: MCOO_47790, MCOO_48930.
12) all-trans-Neurosporene <=> Lycopene. all-trans-Neurosporene + Reduced acceptor + Oxygen <=> Lycopene + Acceptor + 2 H2O (R04800, EC 1.3.99.26, 1.3.99.31). Catalysed by phytoene desaturase: MCOO_47790, MCOO_48930.

[Ornithine-ammonia cycle (module M00978, complete in this genome)]
1) Ammonia <=> L-Glutamine. ATP + L-Glutamate + Ammonia <=> ADP + Orthophosphate + L-Glutamine (R00253, EC 6.3.1.2). Catalysed by glutamine synthetase: glnA4 (MCOO_00770), glnA3 (MCOO_09500), glnA_1 (MCOO_12360), glnA2 (MCOO_12480), glnN (MCOO_13170), glnA_2 (MCOO_45860).
2) L-Glutamine <=> Carbamoyl phosphate. 2 ATP + L-Glutamine + HCO3- + H2O <=> 2 ADP + Orthophosphate + L-Glutamate + Carbamoyl phosphate (R00575, EC 6.3.5.5). Catalysed by carbamoyl-phosphate synthase large subunit: carB (MCOO_04340); carbamoyl-phosphate synthase small subunit: carA (MCOO_04330).
3) Carbamoyl phosphate <=> L-Citrulline. Carbamoyl phosphate + L-Ornithine <=> Orthophosphate + L-Citrulline (R01398, EC 2.1.3.3). Catalysed by ornithine carbamoyltransferase: argF (MCOO_06830).
